A KEGG organism pathway
Organism: Burkholderia pseudomallei MSHR146 (Prokaryotes > Bacteria > Betaproteobacteria > Burkholderia) (part 9 of 10)
Projected from a reference pathway through KEGG orthologs, so not all of it need apply to this organism.

## Further reactions
  Pyridoxamine phosphate <=> Pyridoxamine. ATP + Pyridoxamine <=> ADP + Pyridoxamine phosphate (R02493, EC 2.7.1.35). Catalysed by pyridoxine kinase: BBN_1036.
  D-Gluconic acid <=> D-Glucono-1,5-lactone. D-Glucono-1,5-lactone + H2O <=> D-Gluconic acid (R01519, EC 3.1.1.17). Catalysed by gluconolactonase: BBN_5891.
  D-Glucono-1,5-lactone <=> D-Glucose. D-Glucose + Quinone <=> D-Glucono-1,5-lactone + Hydroquinone (R00305, EC 1.1.5.9). Catalysed by glucose dehydrogenase: BBN_4439.
  D-Gluconic acid <=> 6-Phospho-D-gluconate. ATP + D-Gluconic acid <=> ADP + 6-Phospho-D-gluconate (R01737, EC 2.7.1.12). Catalysed by gluconokinase: BBN_504.
  O-Phospho-L-serine <=> S-Sulfo-L-cysteine. O-Phospho-L-serine + Thiosulfate <=> S-Sulfo-L-cysteine + Orthophosphate (R12092, EC 2.8.5.1). Catalysed by S-sulfo-L-cysteine synthase (3-phospho-L-serine-dependent): BBN_1701.
  Thiamine <=> 5-(2-Hydroxyethyl)-4-methylthiazole. Thiamine + Pyridine <=> Heteropyrithiamine + 5-(2-Hydroxyethyl)-4-methylthiazole (R02863, EC 2.5.1.2). Catalysed by thiamine pyridinylase: BBN_4528.
  Androsta-1,4-diene-3,17-dione <=> 9alpha-Hydroxyandrosta-1,4-diene-3,17-dione. Androsta-1,4-diene-3,17-dione + 2 Reduced ferredoxin + 2 H+ + Oxygen <=> 9alpha-Hydroxyandrosta-1,4-diene-3,17-dione + 2 Oxidized ferredoxin + H2O (R09860, EC 1.14.15.30). Catalysed by 3-ketosteroid 9alpha-monooxygenase subunit A: BBN_4458.
  Thymine <=> Thymidine. Thymidine + Orthophosphate <=> Thymine + 2-Deoxy-D-ribose 1-phosphate (R01570, EC 2.4.2.4). Catalysed by thymidine phosphorylase: deoA (BBN_5428).
  dTTP <=> dTMP. dTTP + H2O <=> dTMP + Diphosphate (R11323, EC 3.6.1.-). Catalysed by nucleoside triphosphate pyrophosphatase: maf.
  Thymidine <=> dTMP. dTMP + H2O <=> Thymidine + Orthophosphate (R01569, EC 3.1.3.5). Catalysed by 5'/3'-nucleotidase: surE.
  7,8-Diaminononanoate <=> 8-Amino-7-(carboxyamino)nonanoate. 7,8-Diaminononanoate + CO2 <=> 8-Amino-7-(carboxyamino)nonanoate (R12933, EC 6.3.3.3). Catalysed by dethiobiotin synthetase: bioD.
  3-Hydroxypimeloyl-CoA <=> 3-Oxopimeloyl-CoA. 3-Hydroxypimeloyl-CoA + NAD+ <=> 3-Oxopimeloyl-CoA + NADH + H+ (R05305, EC 1.1.1.35). Catalysed by 3-hydroxyacyl-CoA dehydrogenase / enoyl-CoA hydratase / 3-hydroxybutyryl-CoA epimerase: BBN_3462; 3-hydroxyacyl-CoA dehydrogenase: BBN_1417, BBN_2901, BBN_3113.
  3-Oxopimeloyl-CoA <=> Glutaryl-CoA. 3-Oxopimeloyl-CoA + CoA <=> Glutaryl-CoA + Acetyl-CoA (R05586, EC 2.3.1.16). Catalysed by acetyl-CoA acyltransferase: BBN_2900.
  Biotin <=> Biotinyl-5'-AMP. ATP + Biotin <=> Diphosphate + Biotinyl-5'-AMP (R01074, EC 6.3.4.15). Catalysed by BirA family transcriptional regulator, biotin operon repressor / biotin---[acetyl-CoA-carboxylase] ligase: BBN_3134.
  Biotinyl-5'-AMP <=> Holo-[carboxylase]. Biotinyl-5'-AMP + Apo-[carboxylase] <=> AMP + Holo-[carboxylase] (R05145, EC 6.3.4.15). Catalysed by BirA family transcriptional regulator, biotin operon repressor / biotin---[acetyl-CoA-carboxylase] ligase: BBN_3134.
  (S)-Allantoin <=> (R)(-)-Allantoin (R03925, EC 5.1.99.3). Catalysed by allantoin racemase: BBN_1344.
  (S)-Ureidoglycolate <=> Urea. (S)-Ureidoglycolate <=> Glyoxylate + Urea (R00776, EC 4.3.2.3). Catalysed by ureidoglycolate lyase: BBN_1349, BBN_489.
  Urea <=> Urea-1-carboxylate. ATP + Urea + HCO3- <=> ADP + Orthophosphate + Urea-1-carboxylate (R00774, EC 6.3.4.6). Catalysed by urea/guanidine carboxylase: BBN_3577.
  Urea <=> HCO3-. Urea + 2 H2O <=> HCO3- + 2 Ammonia (R13420, EC 3.5.1.5). Catalysed by urease subunit alpha: ureC (BBN_782); urease subunit beta: ureB (BBN_783); urease subunit gamma: ureA (BBN_784).
  HCO3- <=> CO2. HCO3- + H+ <=> CO2 + H2O (R10092, EC 4.2.1.1). Catalysed by carbonic anhydrase: can (BBN_2381), BBN_3160, cynT (BBN_484).
  alpha-Maltose 1-phosphate <=> Amylose. alpha-Maltose 1-phosphate + Amylose(n) <=> Orthophosphate + Amylose(n+2) (R09994, EC 2.4.99.16). Catalysed by starch synthase (maltosyl-transferring): BBN_2079.
  Starch <=> alpha-D-Glucose. Starch + H2O <=> D-Glucose + Starch (R01790, EC 3.2.1.3). Catalysed by glucoamylase: cga.
  Starch <=> Dextrin. Starch <=> Dextrin + Maltose (R02112, EC 3.2.1.1). Catalysed by maltose alpha-D-glucosyltransferase / alpha-amylase: treS (BBN_2080).
  Maltodextrin <=> Maltose. Maltodextrin + H2O <=> Maltose (R11262, EC 3.2.1.1). Catalysed by maltose alpha-D-glucosyltransferase / alpha-amylase: treS.
  Maltose <=> alpha,alpha-Trehalose (R01557, EC 5.4.99.16). Catalysed by maltose alpha-D-glucosyltransferase / alpha-amylase: treS.
  Maltose <=> D-Glucose. Amylose + n D-Glucose <=> n Maltose (R05196, EC 2.4.1.25). Catalysed by 4-alpha-glucanotransferase: malQ.
  7,8-Dihydrobiopterin <=> Biopterin. 7,8-Dihydrobiopterin + NADP+ <=> Biopterin + NADPH + H+ (R12644, EC 1.5.1.33). Catalysed by pteridine reductase: BBN_5895.
  Tetrahydrobiopterin <=> Biopterin. Tetrahydrobiopterin + 2 NADP+ <=> Biopterin + 2 NADPH + 2 H+ (R01812, EC 1.5.1.33). Catalysed by pteridine reductase: BBN_5895.
  Tetrahydrobiopterin <=> 4a-Hydroxytetrahydrobiopterin. L-Phenylalanine + Tetrahydrobiopterin + Oxygen <=> L-Tyrosine + 4a-Hydroxytetrahydrobiopterin (R07211, EC 1.14.16.1). Catalysed by phenylalanine-4-hydroxylase: phhA.
  4a-Hydroxytetrahydrobiopterin <=> Dihydrobiopterin. 4a-Hydroxytetrahydrobiopterin <=> Dihydrobiopterin + H2O (R04734, EC 4.2.1.96). Catalysed by 4a-hydroxytetrahydrobiopterin dehydratase: pcbD1 (BBN_3533).
  Tetrahydrobiopterin <=> 7,8-Dihydrobiopterin. Tetrahydrobiopterin + NADP+ <=> 7,8-Dihydrobiopterin + NADPH + H+ (R11765, EC 1.5.1.3, 1.5.1.33). Catalysed by dihydrofolate reductase: BBN_953; pteridine reductase: BBN_5895.
  O-Acetyl-L-serine <=> S-Sulfo-L-cysteine. O-Acetyl-L-serine + Thiosulfate <=> S-Sulfo-L-cysteine + Acetate (R03132, EC 2.5.1.144). Catalysed by S-sulfo-L-cysteine synthase (O-acetyl-L-serine-dependent): cysM (BBN_924).
  Naringenin <=> Naringenin 7-O-beta-D-glucoside. Naringenin 7-O-beta-D-glucoside + H2O <=> Naringenin + beta-D-Glucose (R13081, EC 3.2.1.21). Catalysed by beta-glucosidase: BBN_5108.
  (S)-4-Hydroxymandelonitrile <=> Dhurrin. Dhurrin + H2O <=> (S)-4-Hydroxymandelonitrile + beta-D-Glucose (R10035, EC 3.2.1.21). Catalysed by beta-glucosidase: BBN_5108.
  Sphinganine 1-phosphate <=> Ethanolamine phosphate. Sphinganine 1-phosphate <=> Ethanolamine phosphate + Hexadecanal (R02464, EC 4.1.2.27). Catalysed by sphinganine-1-phosphate aldolase: BBN_5496, BBN_5500.
  Reduced FMN <=> FMN. Reduced FMN + NADP+ <=> FMN + NADPH + H+ (R05706, EC 1.5.1.38). Catalysed by FMN reductase: BBN_4872.
  Reduced FMN <=> Dimethylbenzimidazole. Reduced FMN + Oxygen <=> Dimethylbenzimidazole + D-Erythrose 4-phosphate + H2O (R09083, EC 1.13.11.79). Catalysed by 5,6-dimethylbenzimidazole synthase: bluB (BBN_704).
  Reduced FMN <=> Prenylated FMNH2. Dimethylallyl phosphate + Reduced FMN <=> Prenylated FMNH2 + Orthophosphate (R11225, EC 2.5.1.129). Catalysed by flavin prenyltransferase: BBN_342.
  2-Hydroxyhepta-2,4-dienedioate <=> 2,4-Dihydroxyhept-2-enedioate. 2-Hydroxyhepta-2,4-dienedioate + H2O <=> 2,4-Dihydroxyhept-2-enedioate (R06897, EC 4.2.1.-). Catalysed by 2-oxo-hept-3-ene-1,7-dioate hydratase: hpaH (BBN_4098).
  2-Oxohept-3-enedioate <=> 2,4-Dihydroxyhept-2-enedioate. 2-Oxohept-3-enedioate + H2O <=> 2,4-Dihydroxyhept-2-enedioate (R04132, EC 4.2.1.-). Catalysed by 2-oxo-hept-3-ene-1,7-dioate hydratase: hpaH.
  L-Ribulose 5-phosphate <=> L-Ribulose. ATP + L-Ribulose <=> ADP + L-Ribulose 5-phosphate (R02439, EC 2.7.1.16). Catalysed by ribulokinase: BBN_1776.
  Formaldehyde <=> Formate. Formaldehyde + NAD+ + H2O <=> Formate + NADH + H+ (R00604, EC 1.2.1.46). Catalysed by glutathione-independent formaldehyde dehydrogenase: fdhA (BBN_3945).
  S-(Hydroxymethyl)glutathione <=> S-Formylglutathione. S-(Hydroxymethyl)glutathione + NAD+ <=> S-Formylglutathione + NADH + H+ (R06983, EC 1.1.1.284). Catalysed by S-(hydroxymethyl)glutathione dehydrogenase / alcohol dehydrogenase: BBN_2751.
  S-Formylglutathione <=> Formate. S-Formylglutathione + H2O <=> Formate + Glutathione (R00527, EC 3.1.2.12). Catalysed by S-formylglutathione hydrolase: fghA (BBN_2750).
  Molybdoenzyme molybdenum cofactor <=> Guanylyl molybdenum cofactor. Molybdoenzyme molybdenum cofactor + GTP <=> Guanylyl molybdenum cofactor + Diphosphate (R11581, EC 2.7.7.77). Catalysed by molybdenum cofactor guanylyltransferase: mobA (BBN_980).
  Molybdoenzyme molybdenum cofactor <=> Cytidylyl molybdenum cofactor. Molybdoenzyme molybdenum cofactor + CTP <=> Cytidylyl molybdenum cofactor + Diphosphate (R11582, EC 2.7.7.76). Catalysed by molybdenum cofactor cytidylyltransferase: BBN_4644.
  5-Oxoproline <=> L-Glutamate. ATP + 5-Oxoproline + 2 H2O <=> ADP + Orthophosphate + L-Glutamate (R00251, EC 3.5.2.9). Catalysed by 5-oxoprolinase (ATP-hydrolysing) subunit A: BBN_3294, BBN_3580; 5-oxoprolinase (ATP-hydrolysing) subunit B: BBN_3292; 5-oxoprolinase (ATP-hydrolysing) subunit C: BBN_3293.
  Propanoate <=> Propanoyl-CoA. ATP + Propanoate + CoA <=> AMP + Diphosphate + Propanoyl-CoA (R00925, EC 6.2.1.1). Catalysed by acetyl-CoA synthetase: BBN_2111, acs, BBN_4017.
  Propanoate <=> Propanoyl phosphate. ATP + Propanoate <=> ADP + Propanoyl phosphate (R01353, EC 2.7.2.1). Catalysed by acetate kinase: ackA.
  D-Tagatose 6-phosphate <=> D-Tagatose 1,6-bisphosphate. D-Tagatose 6-phosphate + ATP <=> D-Tagatose 1,6-bisphosphate + ADP (R03236, EC 2.7.1.11). Catalysed by 6-phosphofructokinase 2: BBN_5424.
  D-Tagatose 1,6-bisphosphate <=> D-Glyceraldehyde 3-phosphate. D-Tagatose 1,6-bisphosphate <=> Glycerone phosphate + D-Glyceraldehyde 3-phosphate (R01069, EC 4.1.2.40). Catalysed by D-tagatose-1,6-bisphosphate aldolase subunit GatZ/KbaZ: BBN_2743.
  D-Tagatose 6-phosphate <=> D-Tagatose 1,6-bisphosphate. CTP + D-Tagatose 6-phosphate <=> CDP + D-Tagatose 1,6-bisphosphate (R03237, EC 2.7.1.11). Catalysed by 6-phosphofructokinase 2: BBN_5424.
  D-Tagatose 6-phosphate <=> D-Tagatose 1,6-bisphosphate. UTP + D-Tagatose 6-phosphate <=> UDP + D-Tagatose 1,6-bisphosphate (R03238, EC 2.7.1.11). Catalysed by 6-phosphofructokinase 2: BBN_5424.
  D-Tagatose 6-phosphate <=> D-Tagatose 1,6-bisphosphate. ITP + D-Tagatose 6-phosphate <=> IDP + D-Tagatose 1,6-bisphosphate (R03239, EC 2.7.1.11). Catalysed by 6-phosphofructokinase 2: BBN_5424.
  myo-Inositol 4-phosphate <=> myo-Inositol. myo-Inositol 4-phosphate + H2O <=> myo-Inositol + Orthophosphate (R01186, EC 3.1.3.25). Catalysed by myo-inositol-1(or 4)-monophosphatase: BBN_1208.
  Glycerone <=> Glycerone phosphate. Phosphoenolpyruvate + Glycerone <=> Pyruvate + Glycerone phosphate (R01012, EC 2.7.1.121). Catalysed by phosphoenolpyruvate---glycerone phosphotransferase subunit DhaK: BBN_3646; phosphoenolpyruvate---glycerone phosphotransferase subunit DhaL: dhaL (BBN_3647).
  N-Carbamoylputrescine <=> Putrescine. N-Carbamoylputrescine + H2O <=> Putrescine + CO2 + Ammonia (R01152, EC 3.5.1.53). Catalysed by N-carbamoylputrescine amidase: aguB (BBN_3414).
  4-Aminobutyraldehyde <=> 4-Aminobutanoate. 4-Aminobutyraldehyde + NADP+ + H2O <=> 4-Aminobutanoate + NADPH + H+ (R01986, EC 1.2.1.3). Catalysed by aldehyde dehydrogenase (NAD+): BBN_1545, BBN_2551.
  4-Aminobutyraldehyde <=> 4-Aminobutanoate. 4-Aminobutyraldehyde + NAD+ + H2O <=> 4-Aminobutanoate + NADH + H+ (R02549, EC 1.2.1.19, 1.2.1.3). Catalysed by aldehyde dehydrogenase (NAD+): BBN_1545, BBN_2551; aminobutyraldehyde dehydrogenase: prr.
  Putrescine <=> N-Acetylputrescine. Acetyl-CoA + Putrescine <=> CoA + N-Acetylputrescine (R01154, EC 2.3.1.57). Catalysed by diamine N-acetyltransferase: speG (BBN_3428).
  Putrescine <=> 4-Aminobutyraldehyde. Putrescine + Pyruvate <=> 4-Aminobutyraldehyde + L-Alanine (R08714, EC 2.6.1.113). Catalysed by putrescine---pyruvate transaminase: BBN_1103, BBN_3703, BBN_3870, BBN_4328.
  Carboxyspermidine <=> Spermidine. Carboxyspermidine <=> Spermidine + CO2 (R09081, EC 4.1.1.96). Catalysed by carboxynorspermidine decarboxylase: BBN_4898.
  5-Hydroxy-N-formylkynurenine <=> 5-Hydroxykynurenine. 5-Hydroxy-N-formylkynurenine + H2O <=> 5-Hydroxykynurenine + Formate (R04911, EC 3.5.1.9). Catalysed by arylformamidase: BBN_2059; arylformamidase: kynB.
  3,4-Dihydroxymandelaldehyde <=> 3,4-Dihydroxyphenylethyleneglycol. 3,4-Dihydroxyphenylethyleneglycol + NAD+ <=> 3,4-Dihydroxymandelaldehyde + NADH + H+ (R04880, EC 1.1.1.1). Catalysed by S-(hydroxymethyl)glutathione dehydrogenase / alcohol dehydrogenase: BBN_2751; alcohol dehydrogenase, propanol-preferring: BBN_5384, BBN_5411; alcohol dehydrogenase: BBN_1626.
  Creatinine <=> N-Methylhydantoin. Creatinine + H2O <=> N-Methylhydantoin + Ammonia (R02922, EC 3.5.4.21). Catalysed by cytosine/creatinine deaminase: BBN_4211.
  L-Glutamate 5-semialdehyde <=> L-Glutamate. L-Glutamate 5-semialdehyde + NAD+ + H2O <=> L-Glutamate + NADH + H+ (R00245, EC 1.2.1.88). Catalysed by RHH-type transcriptional regulator, proline utilization regulon repressor / proline dehydrogenase / delta 1-pyrroline-5-carboxylate dehydrogenase: BBN_34.
  Parapyruvate <=> Pyruvate. Parapyruvate <=> 2 Pyruvate (R00008, EC 4.1.3.17). Catalysed by 4-hydroxy-4-methyl-2-oxoglutarate aldolase: BBN_5274.
  Galactitol <=> D-Tagatose. Galactitol + NAD+ <=> D-Tagatose + NADH + H+ (R02928, EC 1.1.1.16). Catalysed by galactitol 2-dehydrogenase / sorbitol dehydrogenase: polS (BBN_2745).
  D-Galactose <=> D-Galactonate. D-Galactose + Oxygen + H2O <=> D-Galactonate + Hydrogen peroxide (R01098, EC 1.1.3.9). Catalysed by galactose oxidase: BBN_2060.
  Raffinose <=> Sucrose. Raffinose + H2O <=> D-Galactose + Sucrose (R01103, EC 3.2.1.22). Catalysed by alpha-galactosidase: BBN_5554.
  Melibiose <=> D-Glucose. Melibiose + H2O <=> D-Galactose + D-Glucose (R01101, EC 3.2.1.22). Catalysed by alpha-galactosidase: BBN_5554.
  D-Gal alpha 1->6D-Gal alpha 1->6D-Glucose <=> D-Galactose. D-Gal alpha 1->6D-Gal alpha 1->6D-Glucose + H2O <=> D-Galactose + Melibiose (R05549, EC 3.2.1.22). Catalysed by alpha-galactosidase: BBN_5554.
  Raffinose <=> Stachyose. Stachyose + H2O <=> Raffinose + D-Galactose (R03634, EC 3.2.1.22). Catalysed by alpha-galactosidase: BBN_5554.
  sn-Glycerol 3-phosphate <=> Glycerone phosphate. sn-Glycerol 3-phosphate + NAD+ <=> Glycerone phosphate + NADH + H+ (R00842, EC 1.1.1.94). Catalysed by glycerol-3-phosphate dehydrogenase (NAD(P)+): BBN_3084.
  sn-Glycerol 3-phosphate <=> Glycerone phosphate. sn-Glycerol 3-phosphate + NADP+ <=> Glycerone phosphate + NADPH + H+ (R00844, EC 1.1.1.94). Catalysed by glycerol-3-phosphate dehydrogenase (NAD(P)+): BBN_3084.
  sn-Glycerol 3-phosphate <=> Glycerol. ATP + Glycerol <=> ADP + sn-Glycerol 3-phosphate (R00847, EC 2.7.1.30). Catalysed by glycerol kinase: glpK (BBN_2863).
  sn-Glycerol 3-phosphate <=> Glycerone phosphate. sn-Glycerol 3-phosphate + FAD <=> Glycerone phosphate + FADH2 (R00848, EC 1.1.5.3). Catalysed by glycerol-3-phosphate dehydrogenase: BBN_2862.
  sn-Glycerol 3-phosphate <=> 1-Acyl-sn-glycerol 3-phosphate. Acyl phosphate + sn-Glycerol 3-phosphate <=> 1-Acyl-sn-glycerol 3-phosphate + Orthophosphate (R12241, EC 2.3.1.275). Catalysed by acyl phosphate:glycerol-3-phosphate acyltransferase: plsY (BBN_2705).
  1,2-Diacyl-sn-glycerol <=> Phosphatidate. ATP + 1,2-Diacyl-sn-glycerol <=> ADP + Phosphatidate (R02240, EC 2.7.1.107). Catalysed by diacylglycerol kinase (ATP): BBN_2395.
  N-Acetyl-D-glucosamine 6-phosphate <=> D-Glucosamine 6-phosphate. N-Acetyl-D-glucosamine 6-phosphate + H2O <=> D-Glucosamine 6-phosphate + Acetate (R02059, EC 3.5.1.25). Catalysed by N-acetylglucosamine-6-phosphate deacetylase: nagA (BBN_3034).
  1-Aminocyclopropane-1-carboxylate <=> 2-Oxobutanoate. 1-Aminocyclopropane-1-carboxylate + H2O <=> 2-Oxobutanoate + Ammonia (R00997, EC 3.5.99.7). Catalysed by 1-aminocyclopropane-1-carboxylate deaminase: BBN_4764.
  Lactosylceramide <=> Globotriaosylceramide. H2O + Globotriaosylceramide <=> D-Galactose + Lactosylceramide (R05961, EC 3.2.1.22). Catalysed by alpha-galactosidase: BBN_5554.
  Globotriaosylceramide <=> Globoside. H2O + Globoside <=> N-Acetyl-D-galactosamine + Globotriaosylceramide (R05963, EC 3.2.1.52). Catalysed by hexosaminidase: chb.
  GM3 <=> GM2. GM2 + H2O <=> GM3 + N-Acetyl-D-galactosamine (R06004, EC 3.2.1.52). Catalysed by hexosaminidase: chb.
  4-Deoxy-L-threo-hex-4-enopyranuronate <=> 5-Dehydro-4-deoxy-D-glucuronate (R13196, EC 4.2.99.25). Catalysed by unsaturated pyranuronate lyase: BBN_5269.
  Ethanolamine <=> Acetaldehyde. Ethanolamine <=> Acetaldehyde + Ammonia (R00749, EC 4.3.1.7). Catalysed by ethanolamine ammonia-lyase large subunit: BBN_51; ethanolamine ammonia-lyase small subunit: BBN_52.
  CDP-diacylglycerol <=> Phosphatidylglycerophosphate. CDP-diacylglycerol + sn-Glycerol 3-phosphate <=> CMP + Phosphatidylglycerophosphate (R01801, EC 2.7.8.5). Catalysed by CDP-diacylglycerol---glycerol-3-phosphate 3-phosphatidyltransferase: pgsA (BBN_1015).
  Phosphatidylglycerophosphate <=> Phosphatidylglycerol. Phosphatidylglycerophosphate + H2O <=> Phosphatidylglycerol + Orthophosphate (R02029, EC 3.1.3.27). Catalysed by phosphatidylglycerophosphatase A: BBN_472.
  CDP-diacylglycerol + Phosphatidylglycerol <=> Cardiolipin. Phosphatidylglycerol + CDP-diacylglycerol <=> Cardiolipin + CMP (R02030, EC 2.7.8.41). Catalysed by cardiolipin synthase (CMP-forming): pgsA.
  Cardiolipin <=> Phosphatidylglycerol. 2 Phosphatidylglycerol <=> Cardiolipin + Glycerol (R07390, EC 2.7.8.-). Catalysed by cardiolipin synthase A/B: cls (BBN_1289), BBN_2904.
  Cardiolipin <=> Phosphatidylglycerol. Phosphatidylglycerol + Phosphatidylethanolamine <=> Cardiolipin + Ethanolamine (R11062, EC 2.7.8.-). Catalysed by cardiolipin synthase C: BBN_5347.
  D-Glucose 6-phosphate <=> D-Glucose. ATP + D-Glucose <=> ADP + D-Glucose 6-phosphate (R00299, EC 2.7.1.2). Catalysed by glucokinase: glk.
  D-Glucose 6-phosphate <=> D-Fructose 6-phosphate (R00771, EC 5.3.1.9). Catalysed by glucose-6-phosphate isomerase: BBN_1406.
  D-Ornithine <=> 5-Amino-2-oxopentanoic acid. D-Ornithine + 2-Oxo acid <=> 5-Amino-2-oxopentanoic acid + D-Amino acid (R02459, EC 2.6.1.21). Catalysed by D-alanine transaminase: BBN_3123.
  Lactosylceramide sulfate <=> Gangliotriaosylceramide-II3 sulfate. Gangliotriaosylceramide-II3 sulfate + H2O <=> Lactosylceramide sulfate + N-Acetyl-D-galactosamine (R12963, EC 3.2.1.52). Catalysed by hexosaminidase: chb.
  Glutathione <=> Cys-Gly. Glutathione + H2O <=> Cys-Gly + L-Glutamate (R00494, EC 3.4.19.13). Catalysed by gamma-glutamyltranspeptidase / glutathione hydrolase: BBN_2858, BBN_3116, ggt (BBN_4724).
  Cys-Gly <=> Glycine + L-Cysteine. Cys-Gly + H2O <=> L-Cysteine + Glycine (R00899, EC 3.4.11.1, 3.4.11.2). Catalysed by leucyl aminopeptidase: BBN_2605; aminopeptidase N: BBN_329, pepN (BBN_887).
  Glutathione <=> (5-L-Glutamyl)-L-amino acid. Glutathione + L-Amino acid <=> Cys-Gly + (5-L-Glutamyl)-L-amino acid (R01262, EC 2.3.2.2). Catalysed by gamma-glutamyltranspeptidase / glutathione hydrolase: BBN_2858, BBN_3116, ggt.
  Glutathione <=> R-S-Glutathione. RX + Glutathione <=> Halide + R-S-Glutathione (R03522, EC 2.5.1.18). Catalysed by glutathione S-transferase: BBN_1055, BBN_2344, BBN_3287, BBN_4040, BBN_4818, BBN_5433, BBN_544, BBN_5869.
  R-S-Glutathione <=> R-S-Cysteinylglycine. R-S-Glutathione + H2O <=> R-S-Cysteinylglycine + L-Glutamate (R03916, EC 2.3.2.2). Catalysed by gamma-glutamyltranspeptidase / glutathione hydrolase: BBN_2858, BBN_3116, ggt.
  R-S-Cysteinylglycine <=> S-Substituted L-cysteine. R-S-Cysteinylglycine + H2O <=> S-Substituted L-cysteine + Glycine (R04951, EC 3.4.11.1, 3.4.11.2). Catalysed by leucyl aminopeptidase: BBN_2605; aminopeptidase N: BBN_329, pepN.
  Glutathione disulfide <=> Glutathione. 2 Glutathione + NADP+ <=> Glutathione disulfide + NADPH + H+ (R00115, EC 1.8.1.7). Catalysed by glutathione reductase (NADPH): gor (BBN_3251).
  Glutathione <=> 5-Oxoproline + Cys-Gly. Glutathione <=> Cys-Gly + 5-Oxoproline (R11861, EC 4.3.2.7). Catalysed by glutathione-specific gamma-glutamylcyclotransferase: BBN_2879.
  Glutathione disulfide <=> Glutathione. Hydrogen peroxide + 2 Glutathione <=> Glutathione disulfide + 2 H2O (R00274, EC 1.11.1.9). Catalysed by glutathione peroxidase: BBN_1288.
  Glutathione disulfide <=> Glutathione. 2 Glutathione + ROOH <=> Glutathione disulfide + H2O + ROH (R12578, EC 1.11.1.27). Catalysed by glutaredoxin/glutathione-dependent peroxiredoxin: BBN_410.
  L-Fuculose 1-phosphate <=> Glycerone phosphate. L-Fuculose 1-phosphate <=> Glycerone phosphate + (S)-Lactaldehyde (R02262, EC 4.1.2.17). Catalysed by L-fuculose-phosphate aldolase: BBN_2631.
  L-Fucose <=> L-Fucono-1,5-lactone. L-Fucose + NAD+ <=> L-Fucono-1,5-lactone + NADH + H+ (R08926, EC 1.1.1.122). Catalysed by D-threo-aldose 1-dehydrogenase: pld1.
  L-Fucono-1,5-lactone <=> L-Fuconate. L-Fucono-1,5-lactone + H2O <=> L-Fuconate (R10689, EC 3.1.1.120). Catalysed by L-fucono-1,5-lactonase: BBN_4190, BBN_4245.
  Nitroalkane <=> Nitrite. Ethylnitronate + Oxygen + Reduced FMN <=> Acetaldehyde + Nitrite + FMN + H2O (R00025, EC 1.13.12.16). Catalysed by nitronate monooxygenase: BBN_1076, BBN_135, BBN_1546, BBN_3219.
  Peptide <=> L-Proline. Peptide + H2O <=> L-Proline + Peptide (R00135, EC 3.4.11.5). Catalysed by proline iminopeptidase: pip (BBN_3583).
  (R)-Malate <=> Pyruvate. (R)-Malate + NAD+ <=> Pyruvate + CO2 + NADH + H+ (R00215, EC 1.1.1.83). Catalysed by tartrate dehydrogenase/decarboxylase / D-malate dehydrogenase: BBN_5866.
  4-Carboxy-4-hydroxy-2-oxoadipate <=> Oxaloacetate. 4-Carboxy-4-hydroxy-2-oxoadipate <=> Oxaloacetate + Pyruvate (R00350, EC 4.1.3.17). Catalysed by 4-hydroxy-4-methyl-2-oxoglutarate aldolase: BBN_5274.
  4-Hydroxy-2-oxoglutarate <=> Glyoxylate. 4-Hydroxy-2-oxoglutarate <=> Pyruvate + Glyoxylate (R00470, EC 4.1.3.42). Catalysed by 2-dehydro-3-deoxyphosphogluconate aldolase / (4S)-4-hydroxy-2-oxoglutarate aldolase: eda.
  L-Asparagine <=> L-Aspartate. L-Asparagine + H2O <=> L-Aspartate + Ammonia (R00485, EC 3.5.1.1). Catalysed by L-asparaginase: ansA (BBN_1442), ansA (BBN_5535); L-asparaginase / beta-aspartyl-peptidase: iaaA (BBN_4747).
  L-Asparagine <=> L-Aspartate. ATP + L-Aspartate + L-Glutamine + H2O <=> AMP + Diphosphate + L-Asparagine + L-Glutamate (R00578, EC 6.3.5.4). Catalysed by asparagine synthase (glutamine-hydrolysing): asnB (BBN_1567), asnB (BBN_2868), asnB (BBN_3543), asnB (BBN_4077).
  ITP <=> IMP. ITP + H2O <=> IMP + Diphosphate (R00720, EC 3.6.1.66). Catalysed by XTP/dITP diphosphohydrolase: rdgB.
  ITP <=> IDP. ATP + IDP <=> ADP + ITP (R00722, EC 2.7.4.6). Catalysed by nucleoside-diphosphate kinase: BBN_1504.
  Ethanol <=> Acetaldehyde. Ethanol + NADP+ <=> Acetaldehyde + NADPH + H+ (R00746, EC 1.1.1.2). Catalysed by alcohol dehydrogenase (NADP+): BBN_3362.
  Ethanol <=> Acetaldehyde. Ethanol + NAD+ <=> Acetaldehyde + NADH + H+ (R00754, EC 1.1.1.1). Catalysed by S-(hydroxymethyl)glutathione dehydrogenase / alcohol dehydrogenase: BBN_2751; alcohol dehydrogenase, propanol-preferring: BBN_5384, BBN_5411; alcohol dehydrogenase: BBN_1626.
  Mannitol <=> D-Fructose. Mannitol + NAD+ <=> D-Fructose + NADH + H+ (R00868, EC 1.1.1.11). Catalysed by D-arabinitol 4-dehydrogenase: BBN_2731.
  D-Sorbitol <=> D-Fructose. D-Sorbitol + NAD+ <=> D-Fructose + NADH + H+ (R00875, EC 1.1.1.-). Catalysed by galactitol 2-dehydrogenase / sorbitol dehydrogenase: polS.
  D-Ribose <=> D-Ribose 5-phosphate. ATP + D-Ribose <=> ADP + D-Ribose 5-phosphate (R01051, EC 2.7.1.15). Catalysed by ribokinase: rbsK (BBN_1820), rbsK (BBN_4313).
  ADP-ribose <=> D-Ribose 5-phosphate. ADP-ribose + H2O <=> AMP + D-Ribose 5-phosphate (R01054, EC 3.6.1.13, 3.6.1.-). Catalysed by ADP-ribose diphosphatase: BBN_2357.
  Butanal <=> Butanoyl-CoA. Butanal + CoA + NAD+ <=> Butanoyl-CoA + NADH + H+ (R01172, EC 1.2.1.10). Catalysed by acetaldehyde dehydrogenase: BBN_5271.
  O-Acetyl-L-homoserine <=> L-Homocysteine. O-Acetyl-L-homoserine + Hydrogen sulfide <=> L-Homocysteine + Acetate (R01287, EC 2.5.1.49). Catalysed by O-acetylhomoserine (thiol)-lyase: BBN_3571.
  Acyl-[acyl-carrier protein] <=> trans-2,3-Dehydroacyl-[acyl-carrier protein]. Acyl-[acyl-carrier protein] + NADP+ <=> trans-2,3-Dehydroacyl-[acyl-carrier protein] + NADPH + H+ (R01404, EC 1.3.1.10). Catalysed by enoyl-[acyl-carrier protein] reductase I: fabI.
  5-Methylcytosine <=> Thymine. 5-Methylcytosine + H2O <=> Thymine + Ammonia (R01411, EC 3.5.4.1). Catalysed by cytosine/creatinine deaminase: BBN_4211.
  D-Xylose <=> D-Xylonolactone. D-Xylose + NAD+ <=> D-Xylonolactone + NADH + H+ (R01429, EC 1.1.1.175). Catalysed by D-xylose 1-dehydrogenase: BBN_468.
  Cob(I)alamin <=> Cobamide coenzyme. ATP + Cob(I)alamin <=> Triphosphate + Cobamide coenzyme (R01492, EC 2.5.1.17). Catalysed by cob(I)alamin adenosyltransferase: BBN_596; cob(I)alamin adenosyltransferase: cobO.
  Deoxycytidine <=> dCMP. dCMP + H2O <=> Deoxycytidine + Orthophosphate (R01664, EC 3.1.3.5). Catalysed by 5'/3'-nucleotidase: surE.
  Pyridoxal <=> Pyridoxamine. Pyridoxamine + H2O + Oxygen <=> Pyridoxal + Ammonia + Hydrogen peroxide (R01710, EC 1.4.3.5). Catalysed by pyridoxamine 5'-phosphate oxidase: pdxH.
  Pyridoxal <=> Pyridoxine. Pyridoxine + Oxygen <=> Pyridoxal + Hydrogen peroxide (R01711, EC 1.4.3.5). Catalysed by pyridoxamine 5'-phosphate oxidase: pdxH.
  (R)-S-Lactoylglutathione <=> (R)-Lactate. (R)-S-Lactoylglutathione + H2O <=> Glutathione + (R)-Lactate (R01736, EC 3.1.2.6). Catalysed by hydroxyacylglutathione hydrolase: BBN_143, gloB (BBN_2224).
  2-Keto-D-gluconic acid <=> D-Gluconic acid. D-Gluconic acid + NADP+ <=> 2-Keto-D-gluconic acid + NADPH + H+ (R01739, EC 1.1.1.215). Catalysed by glyoxylate/hydroxypyruvate/2-ketogluconate reductase: ghrB, BBN_975.
  O-Acetyl-L-homoserine <=> L-Homoserine. Acetyl-CoA + L-Homoserine <=> CoA + O-Acetyl-L-homoserine (R01776, EC 2.3.1.31). Catalysed by homoserine O-acetyltransferase/O-succinyltransferase: metX.
  Quinate <=> 3-Dehydroquinate. Quinate + NAD+ <=> 3-Dehydroquinate + NADH + H+ (R01872, EC 1.1.1.24). Catalysed by quinate/shikimate dehydrogenase (NAD+): BBN_3737.
  D-Glucosamine <=> D-Glucosamine 6-phosphate. ATP + D-Glucosamine <=> ADP + D-Glucosamine 6-phosphate (R01961, EC 2.7.1.8). Catalysed by glucosamine kinase: BBN_103.
  O-Acetyl-L-homoserine <=> L-Homocysteine. O-Acetyl-L-homoserine + Thiosulfate + Thioredoxin + H+ <=> L-Homocysteine + Sulfite + Thioredoxin disulfide + Acetate (R02026). Catalysed by O-acetylhomoserine (thiol)-lyase: BBN_3571.
  Imidazole-4-acetaldehyde <=> Imidazole-4-acetate. Imidazole-4-acetaldehyde + NAD+ + H2O <=> Imidazole-4-acetate + NADH + H+ (R04065, EC 1.2.1.3). Catalysed by aldehyde dehydrogenase (NAD+): BBN_1545, BBN_2551.
  Nicotinamide-beta-riboside <=> Nicotinamide D-ribonucleotide. Nicotinamide D-ribonucleotide + H2O <=> Nicotinamide-beta-riboside + Orthophosphate (R02323, EC 3.1.3.5). Catalysed by 5'/3'-nucleotidase: surE.
  Nicotinamide D-ribonucleotide <=> NAD+. ATP + Nicotinamide D-ribonucleotide <=> Diphosphate + NAD+ (R00137, EC 2.7.7.18). Catalysed by nicotinate-nucleotide adenylyltransferase: BBN_2425.
  Nicotinamide D-ribonucleotide <=> Nicotinate D-ribonucleotide. Nicotinamide D-ribonucleotide + H2O <=> Nicotinate D-ribonucleotide + Ammonia (R02322, EC 3.5.1.42). Catalysed by nicotinamide-nucleotide amidase: BBN_471.
  2,4-Diketo-3-deoxy-L-fuconate <=> (S)-Lactate. 2,4-Diketo-3-deoxy-L-fuconate + H2O <=> (S)-Lactate + Pyruvate (R10691, EC 3.7.1.26). Catalysed by 2,4-didehydro-3-deoxy-L-rhamnonate hydrolase: BBN_4247.
  Deoxycytidine <=> Deoxyuridine. Deoxycytidine + H2O <=> Deoxyuridine + Ammonia (R02485, EC 3.5.4.5). Catalysed by cytidine deaminase: cdd.
  Deoxyuridine <=> dUMP. dUMP + H2O <=> Deoxyuridine + Orthophosphate (R02102, EC 3.1.3.5). Catalysed by 5'/3'-nucleotidase: surE.
  Deoxyuridine <=> Uracil. Deoxyuridine + Orthophosphate <=> Uracil + 2-Deoxy-D-ribose 1-phosphate (R02484, EC 2.4.2.4). Catalysed by thymidine phosphorylase: deoA.
  (R)-Lactaldehyde <=> Methylglyoxal. (R)-Lactaldehyde + NAD+ <=> Methylglyoxal + NADH + H+ (R02527, EC 1.1.1.79). Catalysed by glyoxylate/hydroxypyruvate reductase: BBN_3211.
  (R)-S-Lactoylglutathione <=> Methylglyoxal. (R)-S-Lactoylglutathione <=> Glutathione + Methylglyoxal (R02530, EC 4.4.1.5). Catalysed by lactoylglutathione lyase: gloA (BBN_2887).
  beta-D-Fructose 6-phosphate <=> alpha-D-Glucose 6-phosphate. alpha-D-Glucose 6-phosphate <=> beta-D-Fructose 6-phosphate (R02740, EC 5.3.1.9). Catalysed by glucose-6-phosphate isomerase: BBN_1406.
  2-Deoxy-D-ribose 5-phosphate <=> D-Glyceraldehyde 3-phosphate. 2-Deoxy-D-ribose 5-phosphate <=> D-Glyceraldehyde 3-phosphate + Acetaldehyde (R01066, EC 4.1.2.4). Catalysed by deoxyribose-phosphate aldolase: deoC (BBN_5430).
  2-Deoxy-D-ribose 5-phosphate <=> Deoxyribose. 2-Deoxy-D-ribose 5-phosphate + ADP <=> Deoxyribose + ATP (R02750, EC 2.7.1.15, 2.7.1.229). Catalysed by ribokinase: rbsK.

The pathway described above: Metabolic pathways - Burkholderia pseudomallei MSHR146
KEGG pathway bpsu01100
